One subsystem of iMLTC806cdf (csbl/Jenior_CdifficileGENRE_2021), a genome-scale metabolic model of an organism or community that the file does not name: 19 reactions.

1. (R)-mevalonate:NAD+ oxidoreductase, EC 1.1.1.88
   CoA + 2 NAD+ + (R)-mevalonate => 2 NADH + 2 H+ + (S)-3-hydroxy-3-methylglutaryl-CoA  (cytosol)

2. hydroxymethylglutaryl-CoA lyase, EC 4.1.3.4
   (S)-3-hydroxy-3-methylglutaryl-CoA => acetyl-CoA + acetoacetate  (cytosol)

3. 1-deoxy-D-xylulose-5-phosphate reductoisomerase, EC 1.1.1.267
   H+ + NADPH + 1-deoxy-D-xylulose 5-phosphate => NADP+ + 2-C-methyl-D-erythritol-4-phosphate  (cytosol)

4. 2-C-methyl-D-erythritol 4-phosphate cytidylyltransferase, EC 2.7.7.60
   CTP + 2-C-methyl-D-erythritol-4-phosphate => diphosphate + 4-(cytidine 5'-diphospho)-2-C-methyl-D-erythritol  (cytosol)

5. 4-(cytidine 5'-diphospho)-2-C-methyl-D-erythritol kinase, EC 2.7.1.148
   ATP + 4-(cytidine 5'-diphospho)-2-C-methyl-D-erythritol => ADP + 2-phospho-4-(cytidine 5'-diphospho)-2-C-methyl-D-erythritol  (cytosol)

6. 2-C-methyl-D-erythritol 2,4-cyclodiphosphate synthase, EC 4.6.1.12
   2-phospho-4-(cytidine 5'-diphospho)-2-C-methyl-D-erythritol => 2-C-methyl-D-erythritol-2,4-cyclodiphosphate + CMP  (cytosol)

7. 2-C-methyl-D-erythritol-2,4-cyclodiphosphate:reduced ferredoxin oxidase, EC 1.17.7.1
   2 H+ + 2-C-methyl-D-erythritol-2,4-cyclodiphosphate + 2 reduced ferredoxin => H2O + 1-hydroxy-2-methyl-2-(E)-butenyl 4-diphosphate + 2 oxidized ferredoxin  (cytosol)

8. 4-hydroxy-3-methylbut-2-enyl diphosphate reductase, EC 1.17.1.2
   H+ + NADPH + 1-hydroxy-2-methyl-2-(E)-butenyl 4-diphosphate => H2O + NADP+ + isopentenyl diphosphate  (cytosol)

9. geranyltranstransferase, EC 2.5.1.10
   isopentenyl diphosphate + geranyl diphosphate => diphosphate + (2E,6E)-farnesyl diphosphate  (cytosol)

10. (2E,6E)-farnesyl-diphosphate:isopentenyl-diphosphate cistransferase, EC 2.5.1.31
   8 isopentenyl diphosphate + (2E,6E)-farnesyl diphosphate => 8 diphosphate + di-trans,octa-cis-undecaprenyl diphosphate  (cytosol)

11. undecaprenyl-diphosphate phosphohydrolase, EC 3.6.1.27
   H2O + di-trans,octa-cis-undecaprenyl diphosphate <=> phosphate + ditrans,octacis-undecaprenyl phosphate  (cytosol)

12. farnesyltranstransferase, EC 2.5.1.29
   isopentenyl diphosphate + (2E,6E)-farnesyl diphosphate => diphosphate + geranylgeranyl diphosphate  (cytosol)

13. geranylgeranyl-diphosphate:isopentenyl-diphosphate transtransferase, EC 2.5.1.81
   isopentenyl diphosphate + geranylgeranyl diphosphate => diphosphate + all-trans-pentaprenyl diphosphate  (cytosol)

14. trans-pentaprenyltranstransferase, EC 2.5.1.83
   isopentenyl diphosphate + all-trans-pentaprenyl diphosphate => diphosphate + all-trans-hexaprenyl diphosphate  (cytosol)

15. dimethylallyltranstransferase, EC 2.5.1.1
   isopentenyl diphosphate + dimethylallyl diphosphate => diphosphate + geranyl diphosphate  (cytosol)

16. isopentenyl-diphosphate delta-isomerase, EC 5.3.3.2
   dimethylallyl diphosphate <=> isopentenyl diphosphate  (cytosol)

17. dimethylallyl diphosphate:NADP+ oxidoreductase, EC 1.17.1.2
   H+ + NADPH + 1-hydroxy-2-methyl-2-(E)-butenyl 4-diphosphate => H2O + NADP+ + dimethylallyl diphosphate  (cytosol)

18. isopentenyl-diphosphate:NAD+ oxidoreductase, EC 1.17.1.2
   NADH + H+ + 1-hydroxy-2-methyl-2-(E)-butenyl 4-diphosphate => H2O + NAD+ + isopentenyl diphosphate  (cytosol)

19. dimethylallyl diphosphate:NAD+ oxidoreductase, EC 1.17.1.2
   NADH + H+ + 1-hydroxy-2-methyl-2-(E)-butenyl 4-diphosphate => H2O + NAD+ + dimethylallyl diphosphate  (cytosol)

Subsystem: Terpenoid backbone biosynthesis